Exchange and demand reactions in Saccharomyces cerevisiae S288C
Subsystem of Results_151006_Anaerobic_0.25_iMM904_NADcorrected_1127_FTHFLm (tlawrence3/Tasmanian-Devil), a genome-scale metabolic model of Saccharomyces cerevisiae S288C. It holds 68 reactions.

Boundary reactions, extracellular space, both ways: 1 3 beta D Glucan; 2_methylbutyraldehyde; 2 methyl 1 butanol; 2_methylpropanal; 2_phenylethanol; 3 Carboxy 3 hydroxy 4 methylpentanoate; 3_Methylbutanal; Acetaldehyde; Adenosine; 2_Oxoglutarate; S Adenosyl L methionine; L_Arginine; L_Aspartate; R R 2 3 Butanediol; Citrate; CO2; Decanoate n C100; Dodecanoate n C120; dTTP; episterol; Ergosterol; Ethanol; fecosterol; Formate; Fumarate; sn Glycero 3 phosphocholine; sn Glycero 3 phospho 1 inositol; D_Glucose; L_Glutamine; Glycerol; H2O; H; Hexadecanoate n C160; Hexadecenoate n C161; L_Histidine; Hypoxanthine; Isoamyl_alcohol; isobutyl_alcohol; Indole 3 acetaldehyde; Indole 3 ethanol; D_Lactate; Lanosterol; L_Lysine; L_Malate; Maltose; D_Mannose; L_Methionine; Ammonium; O2; Oxaloacetate; octadecanoate n C180; octadecenoate n C181; octadecadienoate n C182; Phenylacetaldehyde; Adenosine 3 5 bisphosphate; Phosphatidylcholine yeast specific; L_Phenylalanine; phosphatidyl 1D myo inositol yeast specific; Pyruvate; L_Sorbitol; Sulfate; L_Sorbose; Succinate; Sucrose; Thymine; tetradecanoate n C140; Xanthine; zymosterol.